One subsystem of KBase model GCF_000007905.1, a genome-scale metabolic model of Helicobacter hepaticus ATCC 51449: 21 reactions and 11 genes.
The model file names no subsystems; reactions are grouped by the subsystem or pathway that their identifiers have in BiGG, VMH, KEGG or MetaCyc, so a group may be only a fragment of its pathway.

1. Uroporphyrinogen I carboxy-lyase, EC 4.1.1.37
   4 H+ + UroporphyrinogenI <-> 4 CO2 + CoproporphyrinogenI  (cytosol)
   Genes: HH_RS09045
   KEGG R04972

2. 5-aminolevulinate hydro-lyase (adding 5-aminolevulinate and cyclizing; porphobilinogen-forming), EC 4.2.1.24
   2 5-Aminolevulinate -> 2 H2O + H+ + Porphobilinogen  (cytosol)
   Genes: HH_RS07760
   KEGG R00036

3. porphobilinogen:(4-[2-carboxyethyl]-3-[carboxymethyl]pyrrol-2-yl)methyltransferase (hydrolysing), EC 2.5.1.61, 4.3.1.8
   H2O + 4 Porphobilinogen -> 4 NH3 + Hydroxymethylbilane  (cytosol)
   Genes: HH_RS08345
   KEGG R00084

4. Hydroxymethylbilane hydro-lyase(cyclizing), EC 4.2.1.75
   Hydroxymethylbilane <-> H2O + UroporphyrinogenIII  (cytosol)
   Genes: HH_RS00530
   KEGG R03165

5. Uroporphyrinogen-III carboxy-lyase, EC 4.1.1.37
   4 H+ + UroporphyrinogenIII <-> 4 CO2 + CoproporphyrinogenIII  (cytosol)
   Genes: HH_RS09045
   KEGG R03197

6. coproporphyrinogen-III:S-adenosyl-L-methionine oxidoreductase(decarboxylating), EC 1.3.98.3, 1.3.99.22
   2 S-Adenosyl-L-methionine + CoproporphyrinogenIII <-> 2 CO2 + 2 L-Methionine + ProtoporphyrinogenIX + 2 5'-Deoxyadenosine  (cytosol)
   Genes: HH_RS04790
   KEGG R06895

7. Coproporphyrinogen:oxygen oxidoreductase(decarboxylating), EC 1.3.3.3
   O2 + 2 H+ + CoproporphyrinogenIII <-> 2 H2O + 2 CO2 + ProtoporphyrinogenIX  (cytosol)
   Genes: HH_RS03055
   KEGG R03220

8. S-Adenosyl-L-methionine:uroporphyrin-III C-methyltransferase, EC 2.1.1.107
   2 S-Adenosyl-L-methionine + UroporphyrinogenIII -> 2 S-Adenosyl-homocysteine + H+ + Precorrin 2  (cytosol)
   KEGG R03194

9. S-Adenosyl-L-methionine:uroporphyrin-III C-methyltransferase, EC 1.3.1.76
   NAD + Precorrin 2 -> NADH + 2 H+ + Sirohydrochlorin  (cytosol)
   KEGG R03947

10. S-Adenosyl-L-methionine:uroporphyrin-III C-methyltransferase, EC 4.99.1.4
   Sirohydrochlorin + Fe2+ -> 2 H+ + Siroheme  (cytosol)
   KEGG R02864

11. (S)-4-Amino-5-oxopentanoate 4,5-aminomutase, EC 5.4.3.8
   5-Aminolevulinate <-> L-Glutamate1-semialdehyde  (cytosol)
   Genes: HH_RS04740
   KEGG R02272

12. L-glutamate-semialdehyde: NADP+ oxidoreductase(L-glutamyl-tRNA(Glu)-forming), EC 1.2.1.70
   NADPH + H+ + L-Glutamyl-tRNA-Glu <-> NADP + L-Glutamate1-semialdehyde + tRNA-Glu  (cytosol)
   Genes: HH_RS08335
   KEGG R04109

13. L-Glutamate:tRNA(Glu) ligase (AMP-forming), EC 6.1.1.17, 6.1.1.24
   ATP + L-Glutamate + tRNA-Glu -> PPi + AMP + H+ + L-Glutamyl-tRNA-Glu  (cytosol)
   Genes: HH_RS04545
   KEGG R05578

14. Fe(II):oxygen oxidoreductase, EC 1.16.3.1
   O2 + 4 H+ + 4 Fe2+ <-> 2 H2O + 4 fe3  (cytosol)
   Genes: HH_RS01030
   KEGG R00078

15. protoheme ferro-lyase (protoporphyrin-forming), EC 4.99.1.1
   Protoporphyrin + Fe2+ <-> Heme + 2 H+  (cytosol)
   Genes: HH_RS04915
   KEGG R00310

16. Nicotinate-nucleotide:dimethylbenzimidazole phospho-D-ribosyltransferase, EC 2.4.2.21
   Nicotinate ribonucleotide + Dimethylbenzimidazole -> H+ + Niacin + alpha-Ribazole 5'-phosphate  (cytosol)
   KEGG R04148

17. alpha-ribazole 5-phosphate phosphatase, EC 3.1.3.73
   H2O + alpha-Ribazole 5'-phosphate -> Phosphate + alpha-Ribazole  (cytosol)
   KEGG R04594

18. Adenosylcobalamin 5'-phosphate synthase, EC 2.7.8.26
   alpha-Ribazole + Adenosylcobinamide-GDP -> H+ + GMP + Calomide  (cytosol)
   KEGG R05223

19. ATP:cobinamide Cobeta-adenosyltransferase, EC 2.5.1.17
   ATP + H+ + Cobinamide -> Triphosphate + Adenosyl cobinamide  (cytosol)
   KEGG R07268

20. Adenosyl cobinamide kinase, EC 2.7.1.156
   ATP + Adenosyl cobinamide -> ADP + H+ + Adenosyl cobinamide phosphate  (cytosol)
   KEGG R05221

21. Adenosyl cobinamide phosphate guanyltransferase, EC 2.7.7.62
   GTP + Adenosyl cobinamide phosphate -> PPi + H+ + Adenosylcobinamide-GDP  (cytosol)
   KEGG R05222

Genes: HH_RS09045, HH_RS08345, HH_RS00530, HH_RS04545, HH_RS07760, HH_RS04740, HH_RS04790, HH_RS03055, HH_RS01030, HH_RS08335, HH_RS04915

Subsystem: Porphyrin and chlorophyll metabolism